A KEGG organism pathway
Organism: Tateyamaria sp. SN6-1 (Prokaryotes > Bacteria > Alphaproteobacteria > Tateyamaria)
Genes are placed on KEGG's reference pathway by orthology. The organism may not use every step.
Only part of this genome's gene assignments is listed here.

[Reactions]
* dTDP-glucose => dTDP-4-oxo-6-deoxy-D-glucose. dTDP-glucose <=> dTDP-4-oxo-6-deoxy-D-glucose + H2O (R06513, EC 4.2.1.46). Catalysed by dTDP-glucose 4,6-dehydratase: rfbB (ACERHN_01045).

The pathway described above: Acarbose and validamycin biosynthesis - Tateyamaria sp. SN6-1
KEGG pathway taty00525
Class: Metabolism > Biosynthesis of other secondary metabolites
